1305849.3 (emmamglass/PATHGENN), a genome-scale metabolic model of Enterococcus faecium Aus0085: subsystems with one or two reactions
The model file names no subsystems; reactions are grouped by the subsystem or pathway that their identifiers have in BiGG, VMH, KEGG or MetaCyc, so a group may be only a fragment of its pathway.
The model names genes by KEGG entries, such as efc:EFAU004_00894. These are probably homologs, not this organism's own genes.

Styrene degradation
- Acrylamide + H2O → NH3 + Acrylate in the cytosol. Acrylamidase (EC 3.5.1.4), encoded by efc:EFAU004_00894 or vei:Veis_0353 or lagg:B0E33_10030.
- 3-Vinylcatechol + O2 → 2-Hydroxy-6-oxoocta-2,4,7-trienoate + H+ in the cytosol. rxn03704 (EC 1.13.11.2), encoded by efc:EFAU004_02325.

Lipoic acid metabolism
- (R)-Lipoic acid + ATP → PPi + Lipoyl-AMP in the cytosol. ATP:lipoate adenylyltransferase (EC 2.7.7.63), encoded by pbor:BSF38_04413 or efc:EFAU004_00732.
- Lipoyl-AMP + Apoprotein ⇌ Protein N6-(lipoyl)lysine + AMP + 2 H+ in the cytosol. rxn07585 (EC 2.7.7.63), encoded by pbor:BSF38_04413 or efc:EFAU004_00732.

Penicillin and cephalosporin biosynthesis
- Cephalosporin C + H2O ⇌ Deacetylcephalosporin C + Acetate + H+ in the cytosol. Cephalosporin-C acetylhdrolase (EC 3.1.1.41), encoded by bcoh:BC6307_05935.

Aminoacyl-tRNA biosynthesis
- L-Glutamine + Glu-tRNA(Gln) + H2O + ATP ⇌ Gln-tRNA(Gln) + ADP + Phosphate + L-Glutamate + H+ in the cytosol. Glu-Trna(Gln):L-Glutamine Amido-Ligase(Adp-Forming) (EC 6.3.5.7), encoded by efc:EFAU004_01652 or mru:mru_1426 or efc:EFAU004_01653 or efc:EFAU004_01654.
- Asn-tRNA(Asn) + ADP + Phosphate + L-Glutamate + 2 H+ ⇌ Asp-tRNA(Asn) + H2O + ATP + L-Glutamine in the cytosol. Asp-tRNA(Asn):L-glutamine amido-ligase (ADP-forming) (EC 6.3.5.6), encoded by efc:EFAU004_01652 or efc:EFAU004_01653 or efc:EFAU004_01654.

superpathway of seleno-compound metabolism
- O-Acetyl-L-serine + Selenide ⇌ Selenocysteine + Acetate in the cytosol. O3-Acetyl-L-serine acetate-lyase (adding hydrogen sulfide) (EC 2.5.1.47), encoded by efau:EFAU085_01339 or efc:EFAU004_00464.

Naphthalene degradation
- (2-Naphthyl)methanol + NAD ⇌ 2-Naphthaldehyde + NADH + H+ in the cytosol. Alcohol:Nad+ Oxidoreductase (EC 1.1.1.1), encoded by efc:EFAU004_00239 or reh:H16_B1699 or bal:BACI_c34570 or lros:LROSL1_0248 or efc:EFAU004_00331.
- 1-Naphthalenemethanol + NAD ⇌ 1-Naphthaldehyde + NADH + H+ in the cytosol. 1-Hydroxymethylnaphthalene:Nad+ Oxidoreductase (EC 1.1.1.1), encoded by efc:EFAU004_00239 or reh:H16_B1699 or bal:BACI_c34570 or lros:LROSL1_0248 or efc:EFAU004_00331.

Butanoate metabolism
- Butanal + NAD + CoA ⇌ Butyryl-CoA + NADH + H+ in the cytosol. butanal dehydrogenase (EC 1.2.1.10, 1.2.1.57, 1.2.1.87), encoded by efc:EFAU004_00239.
- (2S)-2-hydroxy-2-methyl-3-oxobutanoate + H+ → (-)-acetoin + CO2 in the cytosol. (S)-2-Hydroxy-2-Methyl-3-Oxobutanoate Carboxy-Lyase (EC 4.1.1.5), encoded by efc:EFAU004_01801.

Biosynthesis of unsaturated fatty acids
- 3-Oxostearoyl-CoA + NADPH + H+ ⇌ 3-Hydroxystearoyl-CoA + NADP in the cytosol. rxn07573 (EC 1.1.1.-), encoded by mpli:E1742_00135 or efc:EFAU004_01321 or ppla:BBI15_04045 or efc:EFAU004_00167.

Limonene and pinene degradation
- Perillyl alcohol + NAD ⇌ Perillaldehyde + NADH + H+ in the cytosol. Perillyl-alcohol:NAD+ oxidoreductase (EC 1.1.1.144), encoded by ag:AAC25032.
- (4S,7R)-4-Isopropenyl-7-methyl-2-oxo-oxepanone + H2O → (3S)-6-Hydroxy-3-isopropenyl-heptanoate + H+ in the cytosol. 4-isopropenyl-7-methyloxepan-2-one lactonohydrolase (EC 3.1.1.83), encoded by lmoi:VV02_16325.

citrate lyase activation
- ATP + Dephospho-CoA ⇌ 2'-(5''-triphosphoribosyl)-3'-dephospho-CoA + Adenine in the cytosol. Atp:3'-Dephospho-Coa 5-Triphosphoribosyltransferase (EC 2.4.2.52, 2.7.8.25), encoded by efc:EFAU004_00351 or lru:HMPREF0538_20647 or auh:AWM75_07060 or efau:EFAU085_p1074 or lff:LBFF_1724.

Ether lipid metabolism
- Plasmenylethanolamine + H2O ⇌ Aminoethanol + 2-Acyl-1-(1-alkenyl)-sn-glycero-3-phosphate + H+ in the cytosol. R07385 (EC 3.1.4.4), encoded by hsz:ACP92_12375.

glycerol degradation V
- Phosphoenolpyruvate + Glycerone → Pyruvate + Glycerone-phosphate in the cytosol. Phosphoenolpyruvate:glycerone phosphotransferase (EC 2.7.1.121), encoded by cai:Caci_1098 or efc:EFAU004_00393 or efc:EFAU004_00394 or rle:RL1751 or efu:HMPREF0351_10402 or tpro:Ga0080559_TMP3676.

Histidine metabolism
- L-histidinol-phosphate + H2O → L-Histidinol + Phosphate in the cytosol. HISTIDPHOS-RXN (EC 3.1.3.15), encoded by efau:EFAU085_p1046.

Retinol metabolism
- Retinol + NAD ⇌ Retinal + NADH + H+ in the cytosol. Retinol Dehydrogenase (EC 1.1.1.1, 1.1.1.105), encoded by reh:H16_B1699 or bal:BACI_c34570 or lros:LROSL1_0248 or efc:EFAU004_00331.

Citrate cycle (TCA cycle)
- Succinate + Q ⇌ Fumarate + QH2 in the cytosol. Complex_II (EC 1.3.5.1), encoded by efc:EFAU004_00664 or tau:Tola_2554 or vte:BHY08_06880.
- ATP + Pyruvate + H2CO3 → ADP + Phosphate + Oxaloacetate + H+ in the cytosol. Pyruvic Carboxylase (EC 6.4.1.1), encoded by efc:EFAU004_01084.

molybdenum cofactor biosynthesis
- Molybdate + 5'-O-{[({[(5aR,8R,9aR)-2-amino-4-oxo-6-sulfanyl-7-sulfido-3,5,5a,8,9a,10-hexahydro-4H-pyrano[3,2-g]pteridin-8-yl]methoxy}phosphinato)oxy]phosphinato}adenosine + H+ ⇌ Mo-molybdopterin + H2O + AMP in the cytosol. Adenylyl-Molybdopterin:Molybdate Molybdate Transferase (Amp-Forming) (EC 2.10.1.1), encoded by aai:AARI_04680 or iva:Isova_2221 or lxl:KDY119_02433.

Biosynthesis of ansamycins
- Aminofructose 6-phosphate + ribose-5-phosphate ⇌ Iminoerythrose 4-phosphate + Sedoheptulose7-phosphate in the cytosol. 1-deoxy-1-imino-D-erythrose 4-phosphate synthase (EC 2.2.1.1), encoded by efc:EFAU004_01009 or apv:Apar_0129.

cyanate degradation
- H+ + H2CO3 ⇌ H2O + CO2 in the cytosol. Carbonic acid hydro-lyase (EC 4.2.1.1), encoded by sur:STAUR_2177 or efc:EFAU004_00960 or ase:ACPL_6843.

lactose degradation II
- 3-Ketolactose + H2O ⇌ 3-Keto-beta-D-galactose + beta-D-Glucose in the cytosol. 3-Ketolactose Hydrolase (EC 3.2.1.23), encoded by efc:EFAU004_01583 or pmw:B2K_29645 or efau:EFAU085_01667 or fmg:HYN48_03960.

trehalose degradation I (low osmolarity)
- H2O + Trehalose 6-phosphate ⇌ beta-D-Glucose + beta-D-Glucose 6-phosphate in the cytosol. R06113 (EC 3.2.1.122, 3.2.1.93), encoded by efc:EFAU004_00447 or efu:HMPREF0351_11012 or elp:P12B_c3817.

Butirosin and neomycin biosynthesis
- FMNH2 + NAD ⇌ NADH + FMN + H+ in the cytosol. FMNH2:NAD+ oxidoreductase (EC 1.5.1.-, 1.5.1.29, 1.5.1.39), encoded by lde:LDBND_1905.
- Butirosin B ⇌ Butirosin A in the cytosol. R08911 (EC 5.1.3.-), encoded by ag:BAE07069.

Steroid hormone biosynthesis
- Estrone 3-sulfate + H2O → Estrone + Sulfate + H+ in the cytosol. Estrone 3-sulfate sulfohydrolase (EC 3.1.6.1, 3.1.6.2), encoded by vir:X953_15095.

vancomycin resistance I
- ATP + D-Alanine + D-Lactate ⇌ (2R)-2-(D-Alanyloxy)propanoic acid + ADP + Phosphate in the cytosol. D-Alanine:(R)-Lactate Ligase (Adp-Forming) (EC 6.1.2.1), encoded by efau:EFAU085_00735.

Caprolactam degradation
- N-Cyclohexylformamide + H+ ⇌ Cyclohexyl isocyanide + H2O in the cytosol. N-cyclohexylformamide hydro-lyase (EC 4.2.1.103), encoded by sip:N597_07555.
- 2-Oxepanone + H2O → 6-Hydroxyhexanoate + H+ in the cytosol. epsilon-Caprolactone lactonohydrolase (EC 3.1.1.-, 3.1.1.17), encoded by lmoi:VV02_16325.

Carbon fixation pathways in prokaryotes
- NAD + Succinate ⇌ NADH + H+ + Fumarate in the cytosol. Nadh-Dependent Fumarate Reductase (EC 1.3.1.6), encoded by trd:THERU_02775.
- NADP + Propionyl-CoA ⇌ NADPH + H+ + Acrylyl-CoA in the cytosol. Propanoyl-Coa:Nadp+ 2-Oxidoreductase, Nucleus (EC 1.3.1.-, 1.3.1.84), encoded by efc:EFAU004_00670.

N-Glycan biosynthesis
- Dolichyl phosphate + H+ + GDP-mannose ⇌ Dolichyl phosphate D-mannose + GDP in the cytosol. GDPmannose:dolichyl-phosphate O-beta-D-mannosyltransferase (EC 2.4.1.83), encoded by mag:amb1082 or nph:NP_4658A.

pyruvate fermentation to acetate and lactate I
- NAD + CoA + Pyruvate ⇌ NADH + CO2 + Acetyl-CoA in the cytosol. Pyruvate Dehydrogenase (EC 1.2.1.-, 1.2.1.M10, 1.2.4.1), encoded by efc:EFAU004_01091 or efc:EFAU004_01092 or efc:EFAU004_01093 or efc:EFAU004_01094.

superpathway of cytosolic glycolysis (plants), pyruvate dehydrogenase and TCA cycle
- NAD + CoA + 2-Oxoglutarate ⇌ NADH + CO2 + Succinyl-CoA in the cytosol. 2-Oxoglutarate dehydrogenase complex (EC 1.2.1.M9, 1.2.4.2, 1.8.1.4), encoded by efc:EFAU004_01091.

Phosphonate and phosphinate metabolism
- Ciliatine + Pyruvate ⇌ L-Alanine + Phosphonoacetaldehyde in the cytosol. (2-Aminoethyl)phosphonate:pyruvate aminotransferase (EC 2.6.1.37), encoded by efu:HMPREF0351_11688.
- Phosphonoacetaldehyde + H2O → Phosphate + H+ + Acetaldehyde in the cytosol. 2-Phosphonoacetaldehyde phosphonohydrolase (EC 3.11.1.1), encoded by efm:M7W_1184 or efc:EFAU004_01732.

Arachidonic acid metabolism
- 15(S)-HPETE + 2 GSH → 15(S)-HETE + H2O + Oxidized glutathione in the cytosol. Glutathione: 15-HPETE oxidoreductase (EC 1.11.1.9), encoded by efc:EFAU004_00461.
- 5(S)-HPETE + 2 GSH → 5-HETE + H2O + Oxidized glutathione in the cytosol. Glutathione: 5-HPETE oxidoreductase (EC 1.11.1.9), encoded by efc:EFAU004_00461.

enterobacterial common antigen biosynthesis
- UDP-N-acetylglucosamine + Undecaprenylphosphate ⇌ Undecaprenyl diphospho N-acetyl-glucosamine + UMP in the cytosol. Udp-N-Acetyl-D-Glucosamine:Undecaprenyl-Phosphate N-Acetyl-D-Glucosamine Phosphotransferase (EC 2.7.8.33), encoded by efc:EFAU004_01398 or dti:Desti_2538.

beta-alanine biosynthesis II
- ATP + CoA + Propionate → PPi + AMP + H+ + Propionyl-CoA in the cytosol. Propionate--Coa Ligase (EC 6.2.1.1, 6.2.1.17), encoded by tsc:TSC_c07440 or llm:llmg_0627.

unsaturated, even numbered fatty acid beta-oxidation
- 3-Hydroxybutanoyl-CoA ⇌ H2O + Crotonyl-CoA in the cytosol. Atech2 (EC 4.2.1.119, 4.2.1.17, 4.2.1.55), encoded by dex:HWD60_13890.

nylon-6 oligomer degradation
- N-(6-Aminohexanoyl)-6-aminohexanoate + H2O ⇌ 2 Epsilcapramine in the cytosol. N-(6-Aminohexanoyl)-6-aminohexanoate amidohydrolase (EC 3.5.1.46), encoded by arr:ARUE_c40930.

Synthesis and degradation of ketone bodies
- Acetoacetyl-CoA + H2O + Acetyl-CoA → HMG-CoA + CoA + H+ in the cytosol. Hydroxymethylglutaryl Coa Synthase, Mitochondrial (EC 2.3.3.10, 4.1.3.5), encoded by efc:EFAU004_01240.

Flavone and flavonol biosynthesis
- Luteolin 7-O-[beta-D-glucuronosyl-(1->2)-beta-D-glucuronide]-4'-O-beta-D- glucuronide + H2O ⇌ Luteolin 7-O-beta-D-diglucuronide + beta-D-Glucuronic acid in the cytosol. beta-D-glucuronoside glucuronosohydrolase (EC 3.2.1.31), encoded by cpe:CPE0147.

ribose phosphorylation
- Ribose ⇌ beta-D-Ribofuranose in the cytosol. D-Ribose Pyranase (EC 5.-.-.-, 5.4.99.-, 5.4.99.62), encoded by efc:EFAU004_00441.

Glycosphingolipid biosynthesis - ganglio series
- GM2 + H2O ⇌ GM3 + N-Acetyl-beta-D-galactosamine in the cytosol. N-Acetyl-D-galactosaminyl-(N-acetylneuraminyl)-D-galactosyl-D- glucosylceramide N-acetylhexosaminohydrolase (EC 3.2.1.52), encoded by vig:BKP57_05100.

Fluorobenzoate degradation
- 5-Fluoromuconolactone + H2O ⇌ F- + 2 H+ + Maleylacetate in the cytosol. 5-fluoromuconolactone lactonohydrolase (EC 3.1.1.45), encoded by llu:AKJ09_01258.
- 4-Fluoromuconolactone + H2O ⇌ 2 H+ + F- + Maleylacetate in the cytosol. 4-fluoromuconolactone lactonohydrolase (EC 3.1.1.45), encoded by llu:AKJ09_01258.

Toluene degradation
- 2-Chloro-5-methyl-cis-dienelactone + H2O ⇌ 2-Chloro-5-methylmaleylacetate + H+ in the cytosol. Dienelactone Hydrolase (EC 3.1.1.45), encoded by llu:AKJ09_01258.
- 3-Chloro-2-methylmaleylacetate + H+ → 3-Chloro-2-methyldienelactone + H2O in the cytosol. Dienelactone Hydrolase (EC 3.1.1.45), encoded by llu:AKJ09_01258.

Biosynthesis of vancomycin group antibiotics
- (S)-4-Hydroxymandelate + FMN ⇌ 4-Hydroxybenzoylformate + FMNH2 in the cytosol. rxn04482, encoded by mrm:A7982_09601.

dTDP-3-acetamido-alpha-D-fucose biosynthesis
- dTDP-3-amino-3,6-dideoxy-alpha-D-galactopyranose + Acetyl-CoA → dTDP-3-N-acetyl-alpha-D-fucosamine + CoA + H+ in the cytosol. acetyl-CoA:dTDP-3-amino-3,6-dideoxy-alpha-D-galactopyranose 3-N-acetyltransferase (EC 2.3.1.197), encoded by ag:AAS55721.

iron reduction and absorption
- 2 Fe2+ [extracellular] ⇌ 2 Fe2+ [cytosol]. RXN-9458.ce, no gene assigned.

nitrogen fixation II (flavodoxin)
- 6 Reduced-flavodoxins + H2O + ATP + 7 H+ + N2 ⇌ 6 Oxidized-flavodoxins + ADP + Phosphate + 2 NH3 in the cytosol. Reduced Flavodoxin:Dinitrogen Oxidoreductase (Atp-Hydrolysing) (EC 1.19.6.1), no gene assigned.

poly(ribitol phosphate) wall teichoic acid biosynthesis I (B. subtilis)
- Undecaprenyl diphospho N-acetyl-glucosamine + UDP-N-acetyl-D-mannosamine ⇌ N-Acetyl-beta-D-mannosaminyl-1,4-N-acetyl-D- glucosaminyldiphosphoundecaprenol + UDP in the cytosol. Udp-N-Acetyl-D-Mannosamine:N-Acetyl-Beta-D-Glucosaminyldiphosphoundecaprenol Beta-1,4-N-Acetylmannosaminyltransferase (EC 2.4.1.187), no gene assigned.

nitrite-dependent anaerobic methane oxidation
- 2 NO ⇌ O2 + N2 in the cytosol. R09996, no gene assigned.

capsaicin biosynthesis
- Isobutyryl-CoA + 9 NADPH + 8 H+ + 2 Malonyl-acyl-carrierprotein- ⇌ (E)-8-methyl-6-nonenoate + 5 H2O + 9 NADP + CoA + 2 ACP in the cytosol. rxn41088_c, no gene assigned.
- 3 H2O + H+ + Isobutyryl-CoA + 2 Malonyl-acyl-carrierprotein- ⇌ 4 O2 + CoA + 2 ACP + (E)-8-methyl-6-nonenoate in the cytosol. RXN-8926, no gene assigned.

L-methionine biosynthesis IV (archaea)
- 3 H+ + H2S + L-Aspartate4-semialdehyde + 2 Reduced-ferredoxins ⇌ H2O + Homocysteine + 2 Oxidized-ferredoxins in the cytosol. rxn41427_c (EC 2.8.1.m), no gene assigned.

L-lysine biosynthesis I
- Pyruvate + L-Aspartate4-semialdehyde → Dihydrodipicolinate + 2 H2O + H+ in the cytosol. L-Aspartate-4-Semialdehyde Hydro-Lyase (Adding Pyruvate And Cyclizing) (EC 4.2.1.52), no gene assigned.

nitrate reduction V (assimilatory)
- 4 H+ + Nitrite + 3 NADH-P-OR-NOP ⇌ 2 H2O + NH3 + 3 NAD(P)+ in the cytosol. Nitrite reductase (NAD(P)H) (EC 1.7.1.4), no gene assigned.

indole-3-acetate degradation
- O2 + 3 H+ + Anthranilate + NADH-P-OR-NOP ⇌ CO2 + NH3 + Catechol + NAD(P)+ in the cytosol. Anthranilate Hydroxylase (EC 1.14.12.1), no gene assigned.

4-aminophenol degradation
- H2O + H+ + p-Aminophenol ⇌ NH3 + Quinol in the cytosol. benzene-1,4-diol synthase (EC 3.5.4.-), no gene assigned.

rubber biosynthesis
- Isopentenyldiphosphate + Farnesyldiphosphate → trans,trans,cis-Geranylgeranyl diphosphate + PPi + H+ in the cytosol. Farnesyl Diphosphate:Isopentenyl Diphosphate Farnesyl Cistransferase (EC 2.5.1.-), no gene assigned.

Bisphenol degradation
- H2O + 4-Hydroxyphenylacetate ⇌ Acetate + Quinol in the cytosol. aryl-ester hydrolase (EC 3.1.1.-, 3.1.1.2), no gene assigned.

nitrate reduction I (denitrification)
- Nitrite [extracellular] + Nitrate [extracellular] ⇌ Nitrite [cytosol] + Nitrate [cytosol]. Trans-Rxn0-239.Cp, no gene assigned.

hydrogen production I
- NAD + 2 H2 + 2 Oxidized-ferredoxins ⇌ NADH + 3 H+ + 2 Reduced-ferredoxins in the cytosol. bifurcating [FeFe] hydrogenase (EC 1.12.1.4), no gene assigned.